One subsystem of BiGGr 562_28744, a genome-scale metabolic model of Escherichia coli (genome 562.28744): 233 reactions and 219 genes (part 1 of 2).
The model file names no subsystems; reactions are grouped by the subsystem or pathway that their identifiers have in BiGG, VMH, KEGG or MetaCyc, so a group may be only a fragment of its pathway.

1. phosphopentomutase, EC 5.4.2, 5.4.2.2, 5.4.2.7
   alpha-D-ribose 1-phosphate(2-) <=> D-ribofuranose 5-phosphate(2-)  (cytosol)
   Genes: BEBKPJDD_04354

2. ribose 5-phosphate phosphatase
   H2O + D-ribofuranose 5-phosphate(2-) => phosphate + D-ribofuranose  (cytosol)
   Genes: BEBKPJDD_03460 or BEBKPJDD_00881 or BEBKPJDD_03658 or BEBKPJDD_01508 or BEBKPJDD_05122

3. ribokinase, EC 2.7.1.15
   ATP(4-) + D-ribofuranose => ADP(3-) + hydron + D-ribofuranose 5-phosphate(2-)  (cytosol)
   Genes: BEBKPJDD_05060

4. Propionate kinase, EC 2.7.2.15
   ADP(3-) + propanoyl phosphate(2-) <=> ATP(4-) + propionate  (cytosol)
   Genes: BEBKPJDD_00332

5. xylulokinase, EC 2.7.1.17
   ATP(4-) + D-xylulose => ADP(3-) + hydron + D-xylulose 5-phosphate(2-)  (cytosol)
   Genes: BEBKPJDD_04274 or BEBKPJDD_05263

6. galactokinase, EC 2.7.1.6
   ATP(4-) + alpha-D-galactose <=> ADP(3-) + alpha-D-galactose 1-phosphate(2-) + hydron  (cytosol)
   Genes: BEBKPJDD_03578

7. UDPglucose--hexose-1-phosphate uridylyltransferase, EC 2.7.7.12
   alpha-D-galactose 1-phosphate(2-) + UDP-alpha-D-glucose(2-) <=> D-glucopyranose 1-phosphate(2-) + UDP-alpha-D-galactose(2-)  (cytosol)
   Genes: BEBKPJDD_03577

8. phosphoglucomutase, EC 5.4.2.2, 5.4.2.5, 5.4.2.8
   D-glucopyranose 1-phosphate(2-) <=> D-glucopyranose 6-phosphate(2-)  (cytosol)
   Genes: BEBKPJDD_00881 or BEBKPJDD_03644 or BEBKPJDD_02744

9. alpha,alpha-trehalose-phosphate synthase (UDP-forming), EC 2.4.1.15
   D-glucopyranose 6-phosphate(2-) + UDP-alpha-D-glucose(2-) => hydron + alpha,alpha-trehalose 6-phosphate(2-) + UDP(3-)  (cytosol)
   Genes: BEBKPJDD_01996

10. Cinnamate dioxygenase, EC 1.14.12.19
   trans-cinnamate + hydron + NADH(2-) + dioxygen => (E)-3-[(5S,6R)-5,6-dihydroxycyclohexa-1,3-dienyl]acrylate + NAD(1-)  (cytosol)
   Genes: BEBKPJDD_01142 and BEBKPJDD_01146 and BEBKPJDD_01144 and BEBKPJDD_01145

11. 2,3-dihydroxycinnamate dehydrogenase, EC 1.3.1.87
   (E)-3-[(5S,6R)-5,6-dihydroxycyclohexa-1,3-dienyl]acrylate + NAD(1-) => trans-caffeate + hydron + NADH(2-)  (cytosol)
   Genes: BEBKPJDD_01143

12. 2,3-dihydroxycinnamate 1,2-dioxygenase, EC 1.13.11.16
   trans-caffeate + dioxygen => hydron + 2-hydroxy-6-oxonona-2,4,7-trienedioate  (cytosol)
   Genes: BEBKPJDD_03976

13. lacaldehyde reductase (S-propane-1,2-diol forming), EC 1.1.1.77
   hydron + (S)-lactaldehyde + NADH(2-) <=> (S)-propane-1,2-diol + NAD(1-)  (cytosol)
   Genes: BEBKPJDD_00761

14. aldehyde dehydrogenase (butanal, NAD)
   butanal + H2O + NAD(1-) => butyrate + 2 hydron + NADH(2-)  (cytosol)

15. Acetyl-CoA:butyrate-CoA transferase, EC 2.8.3.8
   acetyl-CoA(4-) + butyrate => acetate + butyryl-CoA(4-)  (cytosol)
   Genes: GAP

16. alcohol dehydrogenase (glycerol), EC 1.1.1.21, 1.1.1.72
   D-glyceraldehyde + hydron + NADH(2-) <=> glycerol + NAD(1-)  (cytosol)
   Genes: BEBKPJDD_02543 or BEBKPJDD_02877

17. glycerol kinase, EC 2.7.1.30
   ATP(4-) + glycerol => ADP(3-) + sn-glycerol 3-phosphate(2-) + hydron  (cytosol)
   Genes: BEBKPJDD_04881

18. glycerol-3-phosphatase, EC 3.1.3.2, 3.1.3.21
   sn-glycerol 3-phosphate(2-) + H2O => glycerol + phosphate  (cytosol)
   Genes: BEBKPJDD_03460 or BEBKPJDD_03658

19. Glycerol dehydrogenase, EC 1.1.1.6
   glycerol + NAD(1-) => dihydroxyacetone + hydron + NADH(2-)  (cytosol)
   Genes: BEBKPJDD_04858

20. Dihydroxyacetone phosphotransferase, EC 2.7.1.121
   dihydroxyacetone + phosphonatoenolpyruvate => glycerone phosphate(2-) + pyruvate  (cytosol)
   Genes: BEBKPJDD_02920 and BEBKPJDD_02922 and BEBKPJDD_01263 and BEBKPJDD_01264 and BEBKPJDD_02921

21. Rhamnulose-1-phosphate aldolase, EC 4.1.2.19
   L-rhamnulose 1-phosphate(2-) <=> glycerone phosphate(2-) + (S)-lactaldehyde  (cytosol)
   Genes: BEBKPJDD_04904

22. Tagatose-bisphosphate aldolase, EC 4.1.2.40
   D-tagatofuranose 1,6-bisphosphate(4-) <=> glycerone phosphate(2-) + glyceraldehyde 3-phosphate(2-)  (cytosol)
   Genes: (BEBKPJDD_00318 and BEBKPJDD_00311) or (BEBKPJDD_01733 and BEBKPJDD_01732)

23. glycerol-3-phosphate dehydrogenase (NADP), EC 1.1.1.94
   sn-glycerol 3-phosphate(2-) + NADP(3-) <=> glycerone phosphate(2-) + hydron + NADPH(4-)  (cytosol)
   Genes: BEBKPJDD_05213

24. L-fuculose 1-phosphate aldolase, EC 4.1.2.17
   L-fuculose 1-phosphate(2-) <=> glycerone phosphate(2-) + (S)-lactaldehyde  (cytosol)
   Genes: BEBKPJDD_00828 or BEBKPJDD_00760

25. alkaline phosphatase, EC 3.1.3, 3.1.3.1, 3.1.3.2
   glycerone phosphate(2-) + H2O => dihydroxyacetone + phosphate  (cytosol)
   Genes: BEBKPJDD_00881

26. lactaldehyde dehydrogenase, EC 1.2.1.22
   H2O + (S)-lactaldehyde + NAD(1-) => 2 hydron + (S)-lactate + NADH(2-)  (cytosol)
   Genes: BEBKPJDD_02609

27. sorbitol-6-phosphate dehydrogenase, EC 1.1.1.140
   NAD(1-) + D-glucitol 6-phosphate(2-) <=> beta-D-fructofuranose 6-phosphate(2-) + hydron + NADH(2-)  (cytosol)
   Genes: BEBKPJDD_00865

28. mannose-6-phosphate isomerase, EC 5.3.1.8
   alpha-D-mannose 6-phosphate(2-) <=> beta-D-fructofuranose 6-phosphate(2-)  (cytosol)
   Genes: BEBKPJDD_02329

29. mannitol-1-phosphate 5-dehydrogenase, EC 1.1.1.17
   D-mannitol 1-phosphate(2-) + NAD(1-) <=> beta-D-fructofuranose 6-phosphate(2-) + hydron + NADH(2-)  (cytosol)
   Genes: BEBKPJDD_05224

30. D-fructose 6-phosphate phosphatase
   beta-D-fructofuranose 6-phosphate(2-) + H2O => beta-D-fructofuranose + phosphate  (cytosol)
   Genes: BEBKPJDD_03460 or BEBKPJDD_05122 or BEBKPJDD_00881 or BEBKPJDD_01508 or BEBKPJDD_04986

31. xylose isomerase, EC 5.3.1.5
   D-glucopyranose <=> beta-D-fructofuranose  (cytosol)
   Genes: BEBKPJDD_05262

32. hexokinase (D-fructose:ATP), EC 2.7.1.1, 2.7.1.4
   ATP(4-) + beta-D-fructofuranose => ADP(3-) + beta-D-fructofuranose 6-phosphate(2-) + hydron  (cytosol)
   Genes: BEBKPJDD_03937

33. Allulose 6-phosphate epimerase, EC 5.1.3, 5.1.3.-
   D-psicose 6-phosphate(2-) <=> beta-D-fructofuranose 6-phosphate(2-)  (cytosol)
   Genes: GAP

34. Galactitol-1-phosphate dehydrogenase, EC 1.1.1.251, 1.1.1.
   galactitol 1-phosphate(2-) + NAD(1-) <=> hydron + NADH(2-) + D-tagatopyranose 1-phosphate(2-)  (cytosol)
   Genes: BEBKPJDD_01737

35. Mannonate oxidoreductase, EC 1.1.1.57
   D-mannonate + NAD(1-) <=> D-fructofuranuronate + hydron + NADH(2-)  (cytosol)
   Genes: BEBKPJDD_02466

36. glucuronate isomerase (D-glucuronate), EC 5.3.1.12
   D-glucopyranuronate <=> D-fructofuranuronate  (cytosol)
   Genes: BEBKPJDD_00357

37. tagaturonate reductase, EC 1.1.1.58
   D-altronate + NAD(1-) <=> hydron + NADH(2-) + D-tagaturonate  (cytosol)
   Genes: BEBKPJDD_02495

38. 2-dehydro-L-gulonate reductase (NADH)
   2-dehydro-L-idonate + hydron + NADH(2-) => L-idonate + NAD(1-)  (cytosol)
   Genes: BEBKPJDD_05274

39. L-idonate 5-dehydrogenase, EC 1.1.1.264, 1.1.1.366
   5-dehydro-D-gluconate + hydron + NADH(2-) <=> L-idonate + NAD(1-)  (cytosol)
   Genes: GAP

40. 2,3-dihydroxyphenylpropionate dehydrogenase, EC 1.3.1.87
   3-(cis-5,6-dihydroxycyclohexa-1,3-dienyl)propanoate + NAD(1-) => 3-(2,3-dihydroxyphenyl)propanoate + hydron + NADH(2-)  (cytosol)
   Genes: BEBKPJDD_01143

41. 2,3-dihydroxypheylpropionate 1,2-dioxygenase, EC 1.13.11.16
   3-(2,3-dihydroxyphenyl)propanoate + dioxygen => hydron + 2-hydroxy-6-oxonona-2,4-dienedioate  (cytosol)
   Genes: BEBKPJDD_03976

42. 2,5-diketo-D-gluconate reductase (NADPH), EC 1.1.1, 1.1.1.215
   2,5-didehydro-D-gluconate + hydron + NADPH(4-) => 5-dehydro-D-gluconate + NADP(3-)  (cytosol)
   Genes: BEBKPJDD_05274

43. 5-keto-D-gluconate 5-reductase
   D-gluconate + NAD(1-) <=> 5-dehydro-D-gluconate + hydron + NADH(2-)  (cytosol)
   Genes: BEBKPJDD_00711

44. L-indonate 5-dehydrogenase (NADP), EC 1.1.1.264
   5-dehydro-D-gluconate + hydron + NADPH(4-) => L-idonate + NADP(3-)  (cytosol)
   Genes: GAP

45. aldehyde dehydrogenase (acetaldehyde, NADP), EC 1.2.1.-, 1.2.1.4, 1.2.1.5
   acetaldehyde + H2O + NADP(3-) => acetate + 2 hydron + NADPH(4-)  (cytosol)
   Genes: BEBKPJDD_05239 or BEBKPJDD_00444 or BEBKPJDD_00450 or BEBKPJDD_03833 or BEBKPJDD_04455

46. 2-dehydro-L-gulonate reductase (NADPH)
   2-dehydro-L-idonate + hydron + NADPH(4-) => L-idonate + NADP(3-)  (cytosol)
   Genes: BEBKPJDD_05274

47. gamma-glutamyl-gamma aminobutyric acid dehydrogenase, EC 1.2.1.-
   gamma-glutamyl-gamma-aminobutyraldehyde + H2O + NADP(3-) <=> 4-(L-gamma-glutamylamino)butanoate + 2 hydron + NADPH(4-)  (cytosol)
   Genes: BEBKPJDD_02763

48. gamma-glutamyl-gamma-aminobutyric acid hydrolase, EC 3.5.1.94
   4-(L-gamma-glutamylamino)butanoate + H2O => gamma-aminobutyric acid + L-glutamate(1-)  (cytosol)
   Genes: BEBKPJDD_02765

49. gamma glutamyl putrescine synthase, EC 6.3.1.11
   ATP(4-) + L-glutamate(1-) + 1,4-butanediammonium => ADP(3-) + gamma-L-glutamylputrescinium(1+) + hydron + phosphate  (cytosol)
   Genes: BEBKPJDD_02766

50. gamma glutamyl putrescine oxidase
   gamma-L-glutamylputrescinium(1+) + H2O + dioxygen => gamma-glutamyl-gamma-aminobutyraldehyde + hydrogen peroxide + ammonium  (cytosol)
   Genes: BEBKPJDD_02762

51. Hydroxypyruvate reductase (NADPH), EC 1.1.1, 1.1.1.79, 1.1.1.81
   hydron + 3-hydroxypyruvate + NADPH(4-) => D-glycerate + NADP(3-)  (cytosol)
   Genes: BEBKPJDD_03127 or BEBKPJDD_05274

52. tartronate semialdehyde reductase, EC 1.1.1, 1.1.1.60
   2-hydroxy-3-oxopropanoate + hydron + NADH(2-) <=> D-glycerate + NAD(1-)  (cytosol)
   Genes: BEBKPJDD_03820 or BEBKPJDD_00325

53. ureidoglycolate dehydrogenase, EC 1.1.1.154, 1.1.1.350
   NAD(1-) + (-)-ureidoglycolate => hydron + NADH(2-) + oxalurate  (cytosol)
   Genes: BEBKPJDD_03813

54. 3-keto-L-gulonate 6-phosphate decarboxylase, EC 4.1.1.85
   3-dehydro-L-gulonate 6-phosphate + hydron => CO2 + L-xylulose 5-phosphate(2-)  (cytosol)
   Genes: BEBKPJDD_04587 or BEBKPJDD_05246

55. L-xylulose 5-phosphate 3-epimerase, EC 5.-.-.-, 5.1.3.22
   L-xylulose 5-phosphate(2-) => L-ribulose 5-phosphate(2-)  (cytosol)
   Genes: BEBKPJDD_04588 or BEBKPJDD_05245

56. L-ribulose-phosphate 4-epimerase, EC 5.1.3.4
   L-ribulose 5-phosphate(2-) <=> D-xylulose 5-phosphate(2-)  (cytosol)
   Genes: BEBKPJDD_04276 or BEBKPJDD_04589 or BEBKPJDD_05244

57. 2,3 dioxo-L-gulonate reductase, EC 1.1.1.130
   2,3-diketogulonate + hydron + NADH(2-) => 3-dehydro-L-gulonate + NAD(1-)  (cytosol)
   Genes: BEBKPJDD_05252

58. 3-keto-L-gulonate kinase, EC 2.7.1.53
   3-dehydro-L-gulonate + ATP(4-) => 3-dehydro-L-gulonate 6-phosphate + ADP(3-) + hydron  (cytosol)
   Genes: BEBKPJDD_05247

59. 2,5-diketo-D-gluconate reductase
   2,5-didehydro-D-gluconate + hydron + NADPH(4-) => 2-dehydro-L-idonate + NADP(3-)  (cytosol)
   Genes: BEBKPJDD_00443 or BEBKPJDD_04132

60. 2-Dehydro-L-gulonate reductase to gluconate (NADH)
   2-dehydro-L-idonate + hydron + NADH(2-) => D-gluconate + NAD(1-)  (cytosol)
   Genes: BEBKPJDD_05274

61. gluconokinase, EC 2.7.1.12
   ATP(4-) + D-gluconate => 6-phosphonatooxy-D-gluconate + ADP(3-) + hydron  (cytosol)
   Genes: BEBKPJDD_00016

62. Phosphogluconate phosphatase
   6-phosphonatooxy-D-gluconate + H2O => D-gluconate + phosphate  (cytosol)
   Genes: BEBKPJDD_05105 or BEBKPJDD_00881

63. 3-(3-hydroxy-phenyl)propionate hydroxylase, EC 1.14.13.127
   3-(3-hydroxyphenyl)propanoate + hydron + NADH(2-) + dioxygen => 3-(2,3-dihydroxyphenyl)propanoate + H2O + NAD(1-)  (cytosol)
   Genes: BEBKPJDD_03977

64. malate decarboxylating oxidoreductase (decarboxylating), EC 1.1.1.83
   (R)-malate(2-) + NAD(1-) => CO2 + NADH(2-) + pyruvate  (cytosol)
   Genes: BEBKPJDD_02106

65. Hydroxypyruvate reductase (NADH), EC 1.1.1.26, 1.1.1.29, 1.1.1.81
   hydron + 3-hydroxypyruvate + NADH(2-) => D-glycerate + NAD(1-)  (cytosol)
   Genes: BEBKPJDD_03127 or BEBKPJDD_05274

66. L-galactonate oxidoreductase, EC 1.1.1.
   L-galactonate + NAD(1-) => hydron + NADH(2-) + D-tagaturonate  (cytosol)
   Genes: BEBKPJDD_04381

67. Phenylpropanoate Dioxygenase, EC 1.14.12.19
   hydron + NADH(2-) + dioxygen + 3-phenylpropionate => 3-(cis-5,6-dihydroxycyclohexa-1,3-dienyl)propanoate + NAD(1-)  (cytosol)
   Genes: BEBKPJDD_01142 and BEBKPJDD_01146 and BEBKPJDD_01144 and BEBKPJDD_01145

68. aldehyde dehydrogenase (phenylacetaldehyde, NAD), EC 1.2.1.39, 1.2.1.5
   H2O + NAD(1-) + phenylacetaldehyde <=> 2 hydron + NADH(2-) + phenylacetate  (cytosol)
   Genes: BEBKPJDD_02634

69. 3-hydroxycinnamate hydroxylase, EC 1.14.13.127
   trans-3-coumarate + hydron + NADH(2-) + dioxygen => trans-caffeate + H2O + NAD(1-)  (cytosol)
   Genes: BEBKPJDD_03977

70. 7-?-hydroxysteroid dehydrogenase
   Cholate c + NAD(1-) => 3alpha,12alpha-dihydroxy-7-oxo-5beta-cholanate + hydron + NADH(2-)  (cytosol)
   Genes: BEBKPJDD_02323

71. Propane-1,2-diol:NADP+ 1-oxidoreductase, EC 1.1.1
   hydron + (R)-lactaldehyde + NADPH(4-) => (R)-propane-1,2-diol + NADP(3-)  (cytosol)
   Genes: BEBKPJDD_03997

72. aldehyde dehydrogenase (propanal, NADP)
   H2O + NADP(3-) + propanal => 2 hydron + NADPH(4-) + propionate  (cytosol)
   Genes: BEBKPJDD_05239 or BEBKPJDD_04455 or BEBKPJDD_00444

73. Methylmalonyl-CoA decarboxylase, EC 4.1.1.41, 4.1.1.9
   hydron + (S)-methylmalonyl-CoA(5-) => CO2 + propionyl-CoA(4-)  (cytosol)
   Genes: BEBKPJDD_00623

74. Propanoyl-CoA: succinate CoA-transferase, EC 2.8.3.1
   propionyl-CoA(4-) + succinate(2-) => propionate + succinyl-CoA(5-)  (cytosol)
   Genes: BEBKPJDD_00622

75. acetate-CoA ligase (ADP-forming), EC 6.2.1.13
   ATP(4-) + coenzyme A(4-) + propionate => ADP(3-) + phosphate + propionyl-CoA(4-)  (cytosol)
   Genes: BEBKPJDD_04665 or BEBKPJDD_03988

76. Phosphate acetyltransferase, EC 2.3.1.222, 2.3.1.8
   phosphate + propionyl-CoA(4-) => coenzyme A(4-) + propanoyl phosphate(2-)  (cytosol)
   Genes: BEBKPJDD_01504

77. phenylacetate-CoA ligase, EC 6.2.1.30
   ATP(4-) + coenzyme A(4-) + phenylacetate => adenosine 5'-monophosphate(2-) + phenylacetyl-CoA(4-) + diphosphate(3-)  (cytosol)
   Genes: BEBKPJDD_02621

78. phenylacetyl-CoA thioesterase
   H2O + phenylacetyl-CoA(4-) => coenzyme A(4-) + hydron + phenylacetate  (cytosol)
   Genes: BEBKPJDD_02623

79. maltose O-acetyltransferase, EC 2.3.1.79
   acetyl-CoA(4-) + maltose <=> 1-O-acetylmaltose + coenzyme A(4-)  (cytosol)
   Genes: BEBKPJDD_03870

80. D-glucose O-acetyltransferase, EC 2.3.1.79
   acetyl-CoA(4-) + D-glucopyranose <=> 6-O-acetyl-beta-D-glucose + coenzyme A(4-)  (cytosol)
   Genes: BEBKPJDD_03870

81. 2-Oxobutanoate formate lyase, EC 2.3.1, 2.3.1.54
   2-oxobutanoate + coenzyme A(4-) => formate + propionyl-CoA(4-)  (cytosol)
   Genes: ((BEBKPJDD_03379 and BEBKPJDD_03378) and BEBKPJDD_01103) or (BEBKPJDD_03379 and BEBKPJDD_03378) or (BEBKPJDD_03379 and BEBKPJDD_00333)

82. Formyl-CoA Transferase, EC 2.8.3.16
   formyl-CoA(4-) + oxalate(2-) <=> formate + oxalyl-CoA(5-)  (cytosol)
   Genes: BEBKPJDD_01305

83. Oxalyl-CoA decarboxylase, EC 4.1.1.8
   hydron + oxalyl-CoA(5-) => CO2 + formyl-CoA(4-)  (cytosol)
   Genes: BEBKPJDD_01306

84. 2-methylcitrate synthase, EC 2.3.3.5
   H2O + oxaloacetate(2-) + propionyl-CoA(4-) => 2-methylcitrate(3-) + coenzyme A(4-) + hydron  (cytosol)
   Genes: BEBKPJDD_03990

85. 2-methylcitrate dehydratase, EC 4.2.1.79
   2-methylcitrate(3-) => (Z)-but-2-ene-1,2,3-tricarboxylate + H2O  (cytosol)
   Genes: BEBKPJDD_03989

86. 2-methylisocitrate dehydratase, EC 4.2.1.99
   (Z)-but-2-ene-1,2,3-tricarboxylate + H2O <=> (2S,3R)-3-hydroxybutane-1,2,3-tricarboxylate  (cytosol)
   Genes: BEBKPJDD_04222

87. methylisocitrate lyase, EC 4.1.3.30
   (2S,3R)-3-hydroxybutane-1,2,3-tricarboxylate <=> pyruvate + succinate(2-)  (cytosol)
   Genes: BEBKPJDD_03991

88. 2-dehydro-3-deoxy-6-phosphogalactonate aldolase, EC 4.1.2.21, 4.1.2.55
   6-phosphonato-2-dehydro-3-deoxy-D-galactate(3-) <=> glyceraldehyde 3-phosphate(2-) + pyruvate  (cytosol)
   Genes: BEBKPJDD_05126

89. Glyceraldehyde-3-phosphate phosphatase
   glyceraldehyde 3-phosphate(2-) + H2O => D-glyceraldehyde + phosphate  (cytosol)
   Genes: BEBKPJDD_02174

90. 2-keto-3-deoxy-L-rhamnonate aldolase
   2-dehydro-3-deoxy-L-rhamnonate <=> (S)-lactaldehyde + pyruvate  (cytosol)
   Genes: BEBKPJDD_01553

91. lacaldehyde reductase (S-propane-1,2-diol forming)
   hydron + (S)-lactaldehyde + NADPH(4-) => (S)-propane-1,2-diol + NADP(3-)  (cytosol)
   Genes: BEBKPJDD_03997

92. oxepin-CoA hydrolase/ 3-oxo-5,6-dehydrosuberyl-CoA semialdehyde dehydrogenase (NADP+)
   2-oxepin-2(3H)-ylideneacetyl-CoA(4-) + 2 H2O + NADP(3-) => 3-oxo-5,6-dehydrosuberyl-CoA(5-) + 2 hydron + NADPH(4-)  (cytosol)
   Genes: BEBKPJDD_02632

93. 3-oxo-5,6-dehydrosuberyl-CoA thiolase, EC 2.3.1.223
   3-oxo-5,6-dehydrosuberyl-CoA(5-) + coenzyme A(4-) => 2,3-didehydroadipoyl-CoA(5-) + acetyl-CoA(4-)  (cytosol)
   Genes: BEBKPJDD_02622 and BEBKPJDD_02625

94. 2,3-dehydroadipyl-CoA hydratase, EC 4.2.1.17
   2,3-didehydroadipoyl-CoA(5-) + H2O <=> (3S)-hydroxyadipyl-CoA(5-)  (cytosol)
   Genes: BEBKPJDD_02626

95. 3-hydroxyadipyl-CoA dehydrogenase (NAD+), EC 1.1.1.157, 1.1.1.35
   (3S)-hydroxyadipyl-CoA(5-) + NAD(1-) <=> hydron + NADH(2-) + 3-oxoadipyl-CoA(5-)  (cytosol)
   Genes: BEBKPJDD_02624

96. 2,5-diketo-D-gluconate reductase (NADH)
   2,5-didehydro-D-gluconate + hydron + NADH(2-) => 5-dehydro-D-gluconate + NAD(1-)  (cytosol)
   Genes: BEBKPJDD_05274

97. 5-dehydro-D-gluconate reductase, EC 1.1.1, 1.1.1.69
   5-dehydro-D-gluconate + hydron + NADPH(4-) => D-gluconate + NADP(3-)  (cytosol)
   Genes: GAP

98. 1,3-propanediol dehydrogenase
   3-hydroxypropanal + hydron + NADPH(4-) <=> propane-1,3-diol + NADP(3-)  (cytosol)
   Genes: BEBKPJDD_00444

99. acrylyl-CoA reductase, EC 1.3.1.-, 1.3.1.84
   NADP(3-) + propionyl-CoA(4-) <=> hydron + NADPH(4-) + acryloyl-CoA(4-)  (cytosol)
   Genes: BEBKPJDD_00198

100. 2-Dehydro-L-gulonate reductase to gluconate (NADPH)
   2-dehydro-L-idonate + hydron + NADPH(4-) => D-gluconate + NADP(3-)  (cytosol)
   Genes: BEBKPJDD_05274

101. Dihydropteridine reductase
   6,7-Dihydropteridine + 3 hydron + NADPH(4-) => 5,6,7,8-tetrahydropteridine + NADP(3-)  (cytosol)
   Genes: BEBKPJDD_03754

102. Dihydropteridine reductase (NADH)
   6,7-Dihydropteridine + 3 hydron + NADH(2-) => 5,6,7,8-tetrahydropteridine + NAD(1-)  (cytosol)
   Genes: BEBKPJDD_03754

103. 3-Hydroxypropanal Dehydrogenase
   3-hydroxypropanal + H2O + NAD(1-) => 3-hydroxypropionate + 2 hydron + NADH(2-)  (cytosol)
   Genes: BEBKPJDD_02763

104. NADPH-dependent curcumin reductase
   curcumin + hydron + NADPH(4-) => dihydrocurcumin + NADP(3-)  (cytosol)
   Genes: BEBKPJDD_02574

105. NADPH-dependent dihydrocurcumin reductase
   dihydrocurcumin + hydron + NADPH(4-) => NADP(3-) + tetrahydrocurcumin  (cytosol)
   Genes: BEBKPJDD_02574

106. 3-sulfolactaldehyde reductase
   hydron + NADH(2-) + 3-sulfolactaldehyde(1-) => 3-sulfopropanediol(1-) + NAD(1-)  (cytosol)
   Genes: BEBKPJDD_04931

107. myo-Inositol:oxygen oxidoreductase, EC 1.13.99.1
   myo-inositol + dioxygen <=> D-glucopyranuronate + H2O + hydron  (cytosol)
   Genes: BEBKPJDD_05353

108. ring 1,2-phenylacetyl-CoA epoxidase (NADPH)
   hydron + NADPH(4-) + dioxygen + phenylacetyl-CoA(4-) => H2O + NADP(3-) + 2-(1,2-epoxy-1,2-dihydrophenyl)acetyl-CoA(4-)  (cytosol)
   Genes: BEBKPJDD_02628 and BEBKPJDD_02631 and BEBKPJDD_02627 and BEBKPJDD_02630 and BEBKPJDD_02629

109. ring 1,2-epoxyphenylacetyl-CoA isomerase (oxepin-CoA forming)
   2-(1,2-epoxy-1,2-dihydrophenyl)acetyl-CoA(4-) <=> 2-oxepin-2(3H)-ylideneacetyl-CoA(4-)  (cytosol)
   Genes: BEBKPJDD_02625

110. 3-oxoadipyl-CoA thiolase, EC 2.3.1.16, 2.3.1.174
   coenzyme A(4-) + 3-oxoadipyl-CoA(5-) => acetyl-CoA(4-) + succinyl-CoA(5-)  (cytosol)
   Genes: BEBKPJDD_02622

111. acetyl-CoA:acetoacetyl-CoA transferase, EC 2.8.3.8, 2.8.3.9
   acetoacetate + acetyl-CoA(4-) => acetoacetyl-CoA(4-) + acetate  (cytosol)
   Genes: BEBKPJDD_02245

112. Acetyl-CoA:hexanoate-CoA transferase, EC 2.8.3.8
   acetyl-CoA(4-) + hexanoate => acetate + hexanoyl-CoA(4-)  (cytosol)
   Genes: GAP

Subsystem: Alternate Carbon Metabolism